ymn (MoranLi/XMLparser): Reactions with no subsystem (part 3 of 6)
Organism: Saccharomyces cerevisiae S288C
1205 reactions and 680 genes.

392. dolichol kinase (r_0360)
   dolichol + CTP → H+ + CDP + dolichyl phosphate  (cytoplasm)
   Genes: SEC59 [YMR013C]

393. nucleoside diphosphatase (r_0792)
   CDP + H2O → H+ + CMP + phosphate  (cytoplasm)
   Genes: YND1 [YER005W]

394. nucleoside diphosphate kinase (r_0795)
   CDP + ATP → ADP + CTP  (cytoplasm)
   Genes: YNK1 [YKL067W]

395. mevalonate kinase (ctp) (r_0736)
   CTP + (R)-mevalonate → H+ + CDP + (R)-5-phosphomevalonic acid  (cytoplasm)
   Genes: ERG12 [YMR208W]

396. phosphomevalonate kinase (r_0904)
   ATP + (R)-5-phosphomevalonic acid → (R)-5-diphosphomevalonic acid + ADP  (cytoplasm)
   Genes: ERG8 [YMR220W]

397. mevalonate pyrophoshate decarboxylase (r_0739)
   (R)-5-diphosphomevalonic acid + ATP → isopentenyl diphosphate + ADP + carbon dioxide + phosphate  (cytoplasm)
   Genes: MVD1 [YNR043W]

398. isopentenyl-diphosphate D-isomerase (r_0667)
   isopentenyl diphosphate ⇌ prenyl diphosphate  (cytoplasm)
   Genes: IDI1 [YPL117C]

399. dimethylallyltranstransferase (r_0355)
   isopentenyl diphosphate + prenyl diphosphate → diphosphate + geranyl diphosphate  (cytoplasm)
   Genes: ERG20 [YJL167W]

400. geranyltranstransferase (r_0462)
   isopentenyl diphosphate + geranyl diphosphate → diphosphate + farnesyl diphosphate  (cytoplasm)
   Genes: ERG20 [YJL167W]

401. farnesyltranstransferase (r_0373)
   isopentenyl diphosphate + farnesyl diphosphate → diphosphate + geranylgeranyl diphosphate  (cytoplasm)
   Genes: BTS1 [YPL069C]

402. geranylgeranyltranstransferase (r_0461)
   isopentenyl diphosphate + geranylgeranyl diphosphate → diphosphate + pentaprenyl diphosphate  (cytoplasm)

403. squalene synthase (r_1012)
   NADPH + H+ + 2 farnesyl diphosphate → NADP(+) + squalene + 2 diphosphate  (cytoplasm)
   Genes: ERG9 [YHR190W]

404. ribonucleotide reductase (r_0976)
   CDP + TRX1 → dCDP + TRX1 disulphide + H2O  (cytoplasm)
   Genes: ((RNR1 [YER070W] or RNR4 [YGR180C]) or RNR2 [YJL026W]) or RNR3 [YIL066C]

405. cytidylate kinase (dCMP) (r_1704)
   dCMP + ATP ⇌ dCDP + ADP  (cytoplasm)

406. nucleoside diphosphate kinase (r_0797)
   dCDP + ATP → dCTP + ADP  (cytoplasm)
   Genes: YNK1 [YKL067W]

407. dCTP deaminase (r_0327)
   H+ + dCTP + H2O → ammonium + dUTP  (cytoplasm)
   Genes: DCD1 [YHR144C]

408. dUTP diphosphatase (r_0364)
   H2O + dUTP → H+ + diphosphate + dUMP  (cytoplasm)
   Genes: DUT1 [YBR252W]

409. dCMP deaminase (r_0326)
   H+ + dCMP + H2O ⇌ ammonium + dUMP  (cytoplasm)
   Genes: DCD1 [YHR144C]

410. 5'-nucleotidase (dUMP) (r_1618)
   H2O + dUMP → phosphate + 2'-deoxyuridine  (cytoplasm)

411. deoxyuridine kinase (ATP:deoxyuridine) (r_1734)
   ATP + 2'-deoxyuridine → H+ + ADP + dUMP  (cytoplasm)

412. uridylate kinase (dUMP) (r_1079)
   ATP + dUMP → dUDP + ADP  (cytoplasm)
   Genes: URA6 [YKL024C]

413. nucleoside diphosphate kinase (r_0803)
   dUDP + ATP ⇌ ADP + dUTP  (cytoplasm)
   Genes: YNK1 [YKL067W]

414. thioredoxin reductase (NADPH) (r_1038)
   NADPH + H+ + TRX1 disulphide → NADP(+) + TRX1  (cytoplasm)
   Genes: (TRR1 [YDR353W] or (TRR1 [YDR353W] and TRX2 [YGR209C])) or (TRR1 [YDR353W] and TRX1 [YLR043C])

415. phosphoadenylyl-sulfate reductase (thioredoxin) (r_0883)
   TRX1 + 3'-phospho-5'-adenylyl sulfate → 2 H+ + TRX1 disulphide + sulphite + adenosine 3',5'-bismonophosphate  (cytoplasm)
   Genes: (MET16 [YPR167C] and TRX2 [YGR209C]) or (TRX1 [YLR043C] and MET16 [YPR167C])

416. 3',5'-bisphosphate nucleotidase (r_0032)
   adenosine 3',5'-bismonophosphate + H2O → phosphate + AMP  (cytoplasm)
   Genes: MET22 [YOL064C]

417. ribonucleoside-triphosphate reductase (ATP) (r_0970)
   ATP + TRX1 → TRX1 disulphide + dATP + H2O  (cytoplasm)
   Genes: TRX2 [YGR209C]

418. ribonucleotide reductase (r_0978)
   TRX1 + GDP → TRX1 disulphide + dGDP + H2O  (cytoplasm)
   Genes: ((RNR1 [YER070W] or RNR4 [YGR180C]) or RNR2 [YJL026W]) or RNR3 [YIL066C]

419. deoxyguanylate kinase (dGMP:ATP) (r_0330)
   dGMP + ATP ⇌ ADP + dGDP  (cytoplasm)
   Genes: GUK1 [YDR454C]

420. nucleoside diphosphate kinase (r_0798)
   dGDP + ATP → dGTP + ADP  (cytoplasm)
   Genes: YNK1 [YKL067W]

421. nucleoside-triphosphatase (dGTP) (r_1975)
   dGTP + H2O → H+ + dGDP + phosphate  (cytoplasm)

422. nucleoside-diphosphatase (dGDP) (r_1974)
   dGDP + H2O → dGMP + H+ + phosphate  (cytoplasm)

423. 5'-nucleotidase (dGMP) (r_1616)
   dGMP + H2O → 2'-deoxyguanosine + phosphate  (cytoplasm)

424. ribonucleoside-triphosphate reductase (CTP) (r_0971)
   CTP + TRX1 → dCTP + TRX1 disulphide + H2O  (cytoplasm)
   Genes: TRX2 [YGR209C]

425. ribonucleoside-triphosphate reductase (GTP) (r_0972)
   GTP + TRX1 → dGTP + TRX1 disulphide + H2O  (cytoplasm)
   Genes: TRX2 [YGR209C]

426. ribonucleoside-triphosphate reductase (UTP) (r_0973)
   TRX1 + UTP → TRX1 disulphide + H2O + dUTP  (cytoplasm)
   Genes: TRX2 [YGR209C]

427. ribonucleotide reductase (r_0974)
   ADP + TRX1 → dADP + TRX1 disulphide + H2O  (cytoplasm)
   Genes: ((RNR1 [YER070W] or RNR4 [YGR180C]) or RNR2 [YJL026W]) or RNR3 [YIL066C]

428. hydrogen peroxide reductase (thioredoxin) (r_0550)
   hydrogen peroxide + TRX1 → TRX1 disulphide + 2 H2O  (cytoplasm)
   Genes: (TSA2 [YDR453C] and TRX2 [YGR209C]) or (TRX1 [YLR043C] and TSA2 [YDR453C])

429. nucleoside triphosphatase (r_0806)
   CTP + H2O → H+ + CDP + phosphate  (cytoplasm)
   Genes: YND1 [YER005W]

430. phosphoethanolamine cytidyltransferase (r_0885)
   H+ + CTP + O-phosphoethanolamine → diphosphate + CDP-ethanolamine  (cytoplasm)
   Genes: ECT1 [YGR007W]

431. choline/ethanolaminephosphotransferase (r_0275)
   CDP-ethanolamine + diglyceride → H+ + CMP + phosphatidylethanolamine  (cytoplasm)
   Genes: EPT1 [YHR123W]

432. lipid pseudoreaction (r_2108)
   5.6e-05 14-demethyllanosterol + 0.000812 ergosterol ester + 0.001583 1-phosphatidyl-1D-myo-inositol + 9.6e-05 episterol + 3.2e-05 lanosterol + 0.000697 phosphatidylethanolamine + 0.00039 phosphatidyl-L-serine + 0.000781 triglyceride + 0.000417 complex sphingolipid + 0.000125 ergosta-5,7,22,24(28)-tetraen-3beta-ol + 0.0056 ergosterol + 1.5e-05 zymosterol + 0.000206 fatty acid + 0.000114 fecosterol + 0.00288 phosphatidylcholine → lipid  (cytoplasm)

433. glutaminase (r_0475)
   H2O + L-glutamine → ammonium + L-glutamate  (cytoplasm)

434. 4-amino-4-deoxychorismate synthase (r_0066)
   chorismate + L-glutamine → 4-amino-4-deoxychorismate + L-glutamate  (cytoplasm)
   Genes: ABZ1 [YNR033W]

435. 4-aminobenzoate synthase (r_0067)
   4-amino-4-deoxychorismate → pyruvate + H+ + 4-aminobenzoate  (cytoplasm)
   Genes: ABZ2 [YMR289W]

436. pyruvate decarboxylase (r_0959)
   pyruvate + H+ → acetaldehyde + carbon dioxide  (cytoplasm)
   Genes: (PDC5 [YLR134W] or PDC6 [YGR087C]) or PDC1 [YLR044C]

437. phosphoribosylpyrophosphate amidotransferase (r_0915)
   PRPP + H2O + L-glutamine → 5-phosphoribosylamine + diphosphate + L-glutamate  (cytoplasm)
   Genes: ADE4 [YMR300C]

438. chorismate mutase (r_0278)
   chorismate → prephenate  (cytoplasm)
   Genes: ARO7 [YPR060C]

439. prephenate dehydratase (r_0938)
   H+ + prephenate → carbon dioxide + H2O + keto-phenylpyruvate  (cytoplasm)
   Genes: PHA2 [YNL316C]

440. prephenate dehydrogenase (NAD) (r_0939x)
   NAD + prephenate → NADH + 3-(4-hydroxyphenyl)pyruvate + carbon dioxide  (cytoplasm)
   Genes: TYR1 [YBR166C]

441. chorismate pyruvate lyase (r_1685)
   chorismate → pyruvate + 4-hydroxybenzoate  (cytoplasm)

442. CAAX farnesyltransferase (r_0249)
   nonaprenyl diphosphate + 4-hydroxybenzoate ⇌ 2 H+ + diphosphate + nonaprenyl 4-hydroxybenzoate  (cytoplasm)
   Genes: RAM2 [YKL019W] and RAM1 [YDL090C]

443. pyruvate kinase (r_0962)
   H+ + phosphoenolpyruvate + ADP → pyruvate + ATP  (cytoplasm)
   Genes: PYK2 [YOR347C] or CDC19 [YAL038W]

444. histidinol-phosphatase (r_0537)
   L-histidinol phosphate + H2O → L-histidinol + phosphate  (cytoplasm)
   Genes: HIS2 [YFR025C]

445. histidinol dehydrogenase (r_0536)
   L-histidinol + 2 NAD + H2O → 2 NADH + 3 H+ + L-histidine  (cytoplasm)
   Genes: HIS4 [YCL030C]

446. hnRNP arginine N-methyltransferase (r_0541)
   S-adenosyl-L-methionine + L-histidine → H+ + S-adenosyl-L-homocysteine + N(pros)-methyl-L-histidine  (cytoplasm)
   Genes: HMT1 [YBR034C]

447. NAPRtase (r_0774)
   nicotinate + H+ + PRPP → diphosphate + nicotinic acid D-ribonucleotide  (cytoplasm)
   Genes: NPT1 [YOR209C]

448. nicotinate-nucleotide adenylyltransferase (r_0785)
   H+ + ATP + nicotinic acid D-ribonucleotide → diphosphate + deamido-NAD(+)  (cytoplasm)
   Genes: NMA2 [YGR010W] or NMA1 [YLR328W]

449. nicotinate-nucleotide diphosphorylase (carboxylating) (r_0786)
   2 H+ + PRPP + quinolinate → diphosphate + carbon dioxide + nicotinic acid D-ribonucleotide  (cytoplasm)
   Genes: BNA6 [YFR047C]

450. adenosine hydrolase (r_0141)
   adenosine + H2O → D-ribose + adenine  (cytoplasm)
   Genes: URH1 [YDR400W]

451. adenosine kinase (r_0142)
   adenosine + ATP → H+ + ADP + AMP  (cytoplasm)
   Genes: ADO1 [YJR105W]

452. diphthine synthase (r_0359)
   S-adenosyl-L-methionine + 2-(3-amino-3-carboxypropyl)-L-histidine → H+ + 2-[3-carboxy-3-(methylammonio)propyl]-L-histidine + S-adenosyl-L-homocysteine  (cytoplasm)
   Genes: DPH5 [YLR172C]

453. uroporphyrinogen methyltransferase (r_1082)
   2 S-adenosyl-L-methionine + uroporphyrinogen III → H+ + precorrin-2 + 2 S-adenosyl-L-homocysteine  (cytoplasm)
   Genes: MET1 [YKR069W]

454. sirohydrochlorin dehydrogenase (r_0998)
   NAD + precorrin-2 → NADH + sirohydrochlorin + H+  (cytoplasm)
   Genes: MET8 [YBR213W]

455. sirohydrochlorin ferrochetalase (r_0999)
   sirohydrochlorin + iron → 3 H+ + siroheme  (cytoplasm)
   Genes: MET8 [YBR213W]

456. cholestenol delta-isomerase, lumped reaction (r_1682)
   oxygen + S-adenosyl-L-methionine + zymosterol → ergosta-5,7,22,24(28)-tetraen-3beta-ol + H+ + 2 H2O + S-adenosyl-L-homocysteine  (cytoplasm)

457. adenosylmethionine decarboxylase (r_0145)
   H+ + S-adenosyl-L-methionine → S-adenosylmethioninamine + carbon dioxide  (cytoplasm)
   Genes: SPE2 [YOL052C]

458. spermidine synthase (r_1001)
   S-adenosylmethioninamine + putrescine → H+ + 5'-S-methyl-5'-thioadenosine + spermidine  (cytoplasm)
   Genes: SPE3 [YPR069C]

459. 5'-methylthioadenosine phosphorylase (r_0075)
   5'-S-methyl-5'-thioadenosine + phosphate → S-methyl-5-thio-alpha-D-ribose 1-phosphate + adenine  (cytoplasm)
   Genes: MEU1 [YLR017W]

460. 5-methylthioribose-1-phosphate isomerase (r_0087)
   S-methyl-5-thio-alpha-D-ribose 1-phosphate ⇌ S-methyl-5-thio-D-ribulose 1-phosphate  (cytoplasm)

461. 5-methylthio-5-deoxy-D-ribulose 1-phosphate dehydratase (r_0086)
   S-methyl-5-thio-D-ribulose 1-phosphate → H2O + 5-(methylsulfanyl)-2,3-dioxopentyl phosphate  (cytoplasm)

462. 2,3-diketo-5-methylthio-1-phosphopentane degradation reaction (r_0013)
   3 H2O + 5-(methylsulfanyl)-2,3-dioxopentyl phosphate → 6 H+ + 4-methylthio-2-oxobutanoate + formate + phosphate  (cytoplasm)
   Genes: ADI1 [YMR009W] and UTR4 [YEL038W]

463. formate dehydrogenase (r_0445)
   NAD + formate → NADH + carbon dioxide  (cytoplasm)
   Genes: FDH1 [YOR388C]

464. spermine synthase (r_1002)
   S-adenosylmethioninamine + spermidine → spermine + H+ + 5'-S-methyl-5'-thioadenosine  (cytoplasm)
   Genes: SPE4 [YLR146C]

465. poylamine oxidase (r_0937)
   spermine + oxygen + H2O → hydrogen peroxide + spermidine + 3-aminopropanal  (cytoplasm)
   Genes: FMS1 [YMR020W]

466. trans-aconitate 3-methyltransferase (r_1046)
   S-adenosyl-L-methionine + trans-aconitate → (2E)-3-(methoxycarbonyl)pent-2-enedioic acid + S-adenosyl-L-homocysteine  (cytoplasm)
   Genes: TMT1 [YER175C]

467. 3-isopropylmalate 3-methyltransferase (r_0059)
   S-adenosyl-L-methionine + (2R,3S)-3-isopropylmalate → S-adenosyl-L-homocysteine + 3-hydroxy-2-isopropyl-4-methoxy-4-oxobutanoate  (cytoplasm)
   Genes: TMT1 [YER175C]

468. S-adenosyl-methionine delta-24-sterol-c-methyltransferase (r_0986)
   S-adenosyl-L-methionine + zymosterol → H+ + S-adenosyl-L-homocysteine + fecosterol  (cytoplasm)
   Genes: ERG6 [YML008C]

469. C-8 sterol isomerase (r_0243)
   fecosterol → episterol  (cytoplasm)
   Genes: ERG2 [YMR202W]

470. C-5 sterol desaturase (r_0242)
   NADPH + oxygen + H+ + episterol → NADP(+) + ergosta-5,7,24(28)-trien-3beta-ol + 2 H2O  (cytoplasm)
   Genes: ERG3 [YLR056W]

471. C-22 sterol desaturase (NADP) (r_0233)
   NADPH + oxygen + H+ + ergosta-5,7,24(28)-trien-3beta-ol → ergosta-5,7,22,24(28)-tetraen-3beta-ol + NADP(+) + 2 H2O  (cytoplasm)
   Genes: ERG5 [YMR015C]

472. phosphoserine phosphatase (L-serine) (r_0917)
   3-phospho-serine + H2O → L-serine + phosphate  (cytoplasm)
   Genes: SER2 [YGR208W]

473. L-serine deaminase (r_0689)
   L-serine → pyruvate + ammonium  (cytoplasm)
   Genes: CHA1 [YCL064C]

474. serine O-acetyltransferase (r_0992)
   acetyl-CoA + L-serine → O-acetyl-L-serine + coenzyme A  (cytoplasm)

475. phosphoglycerate mutase (r_0893)
   3-phosphoglycerate ⇌ 2-phospho-D-glyceric acid  (cytoplasm)
   Genes: GPM1 [YKL152C]

476. phosphofructokinase (s7p) (r_0887)
   sedoheptulose 7-phosphate + ATP ⇌ H+ + ADP + sedoheptulose 1,7-bisphosphate  (cytoplasm)
   Genes: PFK1 [YGR240C] and PFK2 [YMR205C] Closed in the default model.

477. sedoheptulose bisphosphatase (r_2126)
   sedoheptulose 1,7-bisphosphate → sedoheptulose 7-phosphate + phosphate  (cytoplasm)
   Genes: SHB17 [YKR043C]

478. sedoheptulose 1,7-bisphosphate D-glyceraldehyde-3-phosphate-lyase (r_0990)
   sedoheptulose 1,7-bisphosphate ⇌ dihydroxyacetone phosphate + D-erythrose 4-phosphate  (cytoplasm)
   Genes: FBA1 [YKL060C]

479. glycerol-3-phosphate dehydrogenase (NAD) (r_0491)
   NADH + H+ + dihydroxyacetone phosphate → glycerol 3-phosphate + NAD  (cytoplasm)
   Genes: GPD2 [YOL059W] or GPD1 [YDL022W]

480. methylglyoxal synthase (r_1936)
   dihydroxyacetone phosphate → methylglyoxal + phosphate  (cytoplasm)

481. phosphoglucosamine mutase (r_0890)
   alpha-D-glucosamine 1-phosphate ⇌ alpha-D-glucosamine 6-phosphate  (cytoplasm)
   Genes: PCM1 [YEL058W]

482. L-tryptophan:oxygen 2,3-oxidoreductase (decyclizing) (r_0694)
   oxygen + L-tryptophan → N-formyl-L-kynurenine  (cytoplasm)
   Genes: BNA2 [YJR078W]

483. N-formyl-L-kynurenine amidohydrolase (r_0762)
   N-formyl-L-kynurenine + H2O → H+ + L-kynurenine + formate  (cytoplasm)
   Genes: BNA7 [YDR428C]

484. kynurenine 3-monooxygenase (r_0671)
   NADPH + oxygen + H+ + L-kynurenine → NADP(+) + H2O + 3-hydroxy-L-kynurenine  (cytoplasm)
   Genes: BNA4 [YBL098W]

485. 3-hydroxy-L-kynurenine hydrolase (r_0045)
   H2O + 3-hydroxy-L-kynurenine → 3-hydroxyanthranilate + L-alanine  (cytoplasm)
   Genes: BNA5 [YLR231C]

486. 3-hydroxyanthranilate 3,4-dioxygenase (r_0058)
   oxygen + 3-hydroxyanthranilate → H+ + 2-amino-3-carboxymuconate-6-semialdehyde  (cytoplasm)
   Genes: BNA1 [YJR025C]

487. spontaneous 2-amino-3-carboxymuconate-6-semialdehyde to quinolinate (r_2114)
   2-amino-3-carboxymuconate-6-semialdehyde → quinolinate + H2O  (cytoplasm)

488. kynureninase (r_0670)
   L-kynurenine + H2O → H+ + L-alanine + anthranilate  (cytoplasm)
   Genes: BNA5 [YLR231C]

489. arginase (r_0206)
   H2O + L-arginine → urea + ornithine  (cytoplasm)
   Genes: CAR1 [YPL111W]

490. ornithine decarboxylase (r_0817)
   H+ + ornithine → carbon dioxide + putrescine  (cytoplasm)
   Genes: SPE1 [YKL184W]

491. glutathione peridoxase (r_0483)
   hydrogen peroxide + 2 glutathione ⇌ glutathione disulfide + 2 H2O  (cytoplasm)
   Genes: (((HYR1 [YIR037W] or GRX1 [YCL035C]) or GPX2 [YBR244W]) or GPX1 [YKL026C]) or GRX2 [YDR513W]

492. glutathione oxidoreductase (r_0481)
   NADPH + H+ + glutathione disulfide → NADP(+) + 2 glutathione  (cytoplasm)
   Genes: (((GRX1 [YCL035C] and GLR1 [YPL091W]) or (GRX3 [YDR098C] and GLR1 [YPL091W])) or (GRX4 [YER174C] and GLR1 [YPL091W])) or (GRX2 [YDR513W] and GLR1 [YPL091W])

493. ribulose 5-phosphate 3-epimerase (r_0984)
   D-ribulose 5-phosphate ⇌ D-xylulose 5-phosphate  (cytoplasm)
   Genes: RPE1 [YJL121C]

494. glycine C-acetyltransferase (r_0500)
   coenzyme A + L-2-amino-3-oxobutanoate → L-glycine + acetyl-CoA  (cytoplasm)

495. fatty acid synthase (n-C8:0), lumped reaction (r_0395)
   6 NADPH + acetyl-CoA + 8 H+ + 3 malonyl-CoA → 6 NADP(+) + 4 coenzyme A + 3 carbon dioxide + 2 H2O + octanoate  (cytoplasm)
   Genes: ((ACC1 [YNR016C] and ACB1 [YGR037C]) and FAS1 [YKL182W]) and FAS2 [YPL231W]

496. fatty acid synthase (n-C10:0) (r_0385)
   2 NADPH + 3 H+ + malonyl-CoA + octanoate → 2 NADP(+) + coenzyme A + carbon dioxide + H2O + decanoate  (cytoplasm)
   Genes: ((ACC1 [YNR016C] and ACB1 [YGR037C]) and FAS1 [YKL182W]) and FAS2 [YPL231W]

497. fatty acid synthase (n-C12:0) (r_0386)
   2 NADPH + 3 H+ + malonyl-CoA + decanoate → 2 NADP(+) + coenzyme A + carbon dioxide + H2O + laurate  (cytoplasm)
   Genes: ((ACC1 [YNR016C] and ACB1 [YGR037C]) and FAS1 [YKL182W]) and FAS2 [YPL231W]

498. fatty acid synthase (n-C14:0) (r_0387)
   2 NADPH + 3 H+ + laurate + malonyl-CoA → 2 NADP(+) + myristate + coenzyme A + carbon dioxide + H2O  (cytoplasm)
   Genes: ((ACC1 [YNR016C] and ACB1 [YGR037C]) and FAS1 [YKL182W]) and FAS2 [YPL231W]

499. fatty acid synthase (n-C16:0) (r_0389)
   2 NADPH + 3 H+ + myristate + malonyl-CoA → 2 NADP(+) + palmitate + coenzyme A + carbon dioxide + H2O  (cytoplasm)
   Genes: ((ACC1 [YNR016C] and ACB1 [YGR037C]) and FAS1 [YKL182W]) and FAS2 [YPL231W]

500. fatty acid synthase (n-C18:0) (r_0391)
   2 NADPH + 3 H+ + palmitate + malonyl-CoA → 2 NADP(+) + coenzyme A + carbon dioxide + H2O + stearate  (cytoplasm)
   Genes: ((ACC1 [YNR016C] and ACB1 [YGR037C]) and FAS1 [YKL182W]) and FAS2 [YPL231W]

501. fatty acid synthase (n-C24:0), lumped reaction (r_0393)
   6 NADPH + 9 H+ + 3 malonyl-CoA + stearate → 6 NADP(+) + lignoceric acid + 3 coenzyme A + 3 carbon dioxide + 3 H2O  (cytoplasm)
   Genes: (TSC13 [YDL015C] and ELO2 [YCR034W]) and ELO3 [YLR372W]

502. fatty acid synthase (n-C26:0) (r_0394)
   2 NADPH + 3 H+ + lignoceric acid + malonyl-CoA → 2 NADP(+) + coenzyme A + carbon dioxide + H2O + cerotate  (cytoplasm)
   Genes: (TSC13 [YDL015C] and ELO2 [YCR034W]) and ELO3 [YLR372W]

503. fatty-acid--CoA ligase (octadecanoate) (r_0407)
   ATP + coenzyme A + stearate ⇌ stearoyl-CoA + diphosphate + AMP  (cytoplasm)
   Genes: (FAA3 [YIL009W] or FAA1 [YOR317W]) or FAA4 [YMR246W]

504. stearoyl-CoA desaturase (n-C18:0CoA -> n-C18:1CoA) (r_1013)
   oxygen + stearoyl-CoA + H+ → 2 H2O + oleoyl-CoA  (cytoplasm)
   Genes: OLE1 [YGL055W]

505. fatty-acid--CoA ligase (octadecenoate) (r_0408)
   oleate + ATP + coenzyme A ⇌ diphosphate + oleoyl-CoA + AMP  (cytoplasm)
   Genes: (FAA3 [YIL009W] or FAA1 [YOR317W]) or FAA4 [YMR246W]

506. fatty-acyl-ACP hydrolase (r_0420)
   stearoyl-ACP + H2O ⇌ acyl-carrier protein + H+ + stearate  (cytoplasm)
   Genes: FAS1 [YKL182W] and FAS2 [YPL231W]

507. malonyl-CoA-ACP transacylase (r_0720)
   acyl-carrier protein + malonyl-CoA → carboxyacetyl-ACP + coenzyme A  (cytoplasm)
   Genes: FAS1 [YKL182W] and FAS2 [YPL231W]

508. acetyl-CoA ACP transacylase (r_0098)
   acyl-carrier protein + acetyl-CoA → acetyl-ACP + coenzyme A  (cytoplasm)
   Genes: FAS1 [YKL182W] and FAS2 [YPL231W]

509. fatty-acyl-ACP hydrolase (r_0421)
   H2O + cis-vaccenoyl-ACP ⇌ acyl-carrier protein + oleate + H+  (cytoplasm)
   Genes: FAS1 [YKL182W] and FAS2 [YPL231W]

510. fatty-acyl-ACP hydrolase (r_0422)
   octadec-9-ynoyl-ACP + H2O ⇌ acyl-carrier protein + H+ + linoleic acid  (cytoplasm)
   Genes: FAS1 [YKL182W] and FAS2 [YPL231W]

511. fatty-acid--CoA ligase (octadecynoate) (r_0409)
   ATP + coenzyme A + linoleic acid ⇌ octadec-9-ynoyl-CoA + diphosphate + AMP  (cytoplasm)
   Genes: (FAA3 [YIL009W] or FAA1 [YOR317W]) or FAA4 [YMR246W]

512. fatty-acyl-ACP hydrolase (r_0415)
   lauroyl-ACP + H2O ⇌ acyl-carrier protein + H+ + laurate  (cytoplasm)
   Genes: FAS1 [YKL182W] and FAS2 [YPL231W]

513. fatty acid synthase (n-C14:1) (r_0388)
   3 NADPH + oxygen + 4 H+ + laurate + malonyl-CoA → 3 NADP(+) + coenzyme A + carbon dioxide + 3 H2O + myristoleate  (cytoplasm)
   Genes: ELO1 [YJL196C]

514. fatty-acyl-ACP hydrolase (r_0417)
   (Z)-tetradec-7-enoyl-ACP + H2O ⇌ acyl-carrier protein + H+ + myristoleate  (cytoplasm)
   Genes: FAS1 [YKL182W] and FAS2 [YPL231W]

515. fatty-acid--CoA ligase (tetradecenoate) (r_0413)
   ATP + coenzyme A + myristoleate ⇌ tetradecenoyl-CoA + diphosphate + AMP  (cytoplasm)
   Genes: (FAA3 [YIL009W] or FAA1 [YOR317W]) or FAA4 [YMR246W]

516. fatty-acyl-ACP hydrolase (r_0416)
   H2O + myristoyl-ACP ⇌ acyl-carrier protein + H+ + myristate  (cytoplasm)
   Genes: FAS1 [YKL182W] and FAS2 [YPL231W]

517. fatty acid synthase (n-C16:1) (r_0390)
   3 NADPH + oxygen + 4 H+ + myristate + malonyl-CoA → 3 NADP(+) + palmitoleate + coenzyme A + carbon dioxide + 3 H2O  (cytoplasm)
   Genes: ELO1 [YJL196C]

518. fatty-acid--CoA ligase (hexadecenoate) (r_0403)
   palmitoleate + ATP + coenzyme A ⇌ hexadec-2-enoyl-CoA + diphosphate + AMP  (cytoplasm)
   Genes: (FAA3 [YIL009W] or FAA1 [YOR317W]) or FAA4 [YMR246W]

519. fatty-acyl-ACP hydrolase (r_0419)
   cis-palmitoleoyl-ACP + H2O ⇌ acyl-carrier protein + palmitoleate + H+  (cytoplasm)
   Genes: FAS1 [YKL182W] and FAS2 [YPL231W]

520. fatty-acyl-ACP hydrolase (r_0418)
   H2O + palmitoyl-ACP ⇌ acyl-carrier protein + H+ + palmitate  (cytoplasm)
   Genes: FAS1 [YKL182W] and FAS2 [YPL231W]

521. fatty acid synthase (n-C18:1) (r_0392)
   3 NADPH + oxygen + 4 H+ + palmitate + malonyl-CoA → 3 NADP(+) + oleate + coenzyme A + carbon dioxide + 3 H2O  (cytoplasm)
   Genes: ELO1 [YJL196C]

522. fatty-acid--CoA ligase (hexadecanoate) (r_0401)
   palmitate + ATP + coenzyme A → diphosphate + palmitoyl-CoA + AMP  (cytoplasm)
   Genes: (FAA3 [YIL009W] or FAA1 [YOR317W]) or FAA4 [YMR246W]

523. palmitoyl-CoA desaturase (n-C16:0CoA -> n-C16:1CoA) (r_0837)
   oxygen + H+ + palmitoyl-CoA → hexadec-2-enoyl-CoA + 2 H2O  (cytoplasm)
   Genes: OLE1 [YGL055W]

524. fatty-acyl-CoA synthase (n-C18:0CoA) (r_0435)
   2 NADPH + 3 H+ + palmitoyl-CoA + malonyl-CoA → 2 NADP(+) + stearoyl-CoA + coenzyme A + carbon dioxide + H2O  (cytoplasm)
   Genes: ((ACC1 [YNR016C] and ACB1 [YGR037C]) and FAS1 [YKL182W]) and FAS2 [YPL231W]

525. fatty-acid--CoA ligase (tetradecanoate) (r_0411)
   myristate + ATP + coenzyme A → myristoyl-CoA + diphosphate + AMP  (cytoplasm)
   Genes: (FAA3 [YIL009W] or FAA1 [YOR317W]) or FAA4 [YMR246W]

526. fatty-acyl-CoA synthase (n-C16:0CoA) (r_0434)
   2 NADPH + myristoyl-CoA + 3 H+ + malonyl-CoA → 2 NADP(+) + palmitoyl-CoA + coenzyme A + carbon dioxide + H2O  (cytoplasm)
   Genes: ((ACC1 [YNR016C] and ACB1 [YGR037C]) and FAS1 [YKL182W]) and FAS2 [YPL231W]

527. isa fatty acid (r_1445)
   decanoate → 0.384615 fatty acid  (cytoplasm)

528. triacylglycerol lipase (r_1052)
   fatty acid + diglyceride → triglyceride  (cytoplasm)
   Genes: TGL2 [YDR058C]

529. isa fatty acid (r_1446)
   octanoate → 0.307692 fatty acid  (cytoplasm)

530. fatty acyl-CoA synthase (n-C8:0CoA), lumped reaction (r_0398)
   6 NADPH + acetyl-CoA + 9 H+ + 3 malonyl-CoA → octanoyl-CoA + 6 NADP(+) + 3 coenzyme A + 3 carbon dioxide + 3 H2O  (cytoplasm)
   Genes: ((ACC1 [YNR016C] and ACB1 [YGR037C]) and FAS1 [YKL182W]) and FAS2 [YPL231W]

531. fatty acyl-CoA synthase (n-C10:0CoA) (r_0397)
   octanoyl-CoA + 2 NADPH + 3 H+ + malonyl-CoA → 2 NADP(+) + decanoyl-CoA + coenzyme A + carbon dioxide + H2O  (cytoplasm)
   Genes: ((ACC1 [YNR016C] and ACB1 [YGR037C]) and FAS1 [YKL182W]) and FAS2 [YPL231W]

532. fatty-acyl-CoA synthase (n-C12:0CoA) (r_0432)
   2 NADPH + 3 H+ + decanoyl-CoA + malonyl-CoA → 2 NADP(+) + coenzyme A + carbon dioxide + lauroyl-CoA + H2O  (cytoplasm)
   Genes: ((ACC1 [YNR016C] and ACB1 [YGR037C]) and FAS1 [YKL182W]) and FAS2 [YPL231W]

533. fatty-acyl-CoA synthase (n-C14:0CoA) (r_0433)
   2 NADPH + 3 H+ + lauroyl-CoA + malonyl-CoA → 2 NADP(+) + myristoyl-CoA + coenzyme A + carbon dioxide + H2O  (cytoplasm)
   Genes: ((ACC1 [YNR016C] and ACB1 [YGR037C]) and FAS1 [YKL182W]) and FAS2 [YPL231W]

534. acetyl-CoA C-acetyltransferase (r_0103)
   2 acetyl-CoA → acetoacetyl-CoA + coenzyme A  (cytoplasm)
   Genes: ERG10 [YPL028W]

535. hydroxymethylglutaryl CoA synthase (r_0559)
   acetyl-CoA + acetoacetyl-CoA + H2O → H+ + 3-hydroxy-3-methylglutaryl-CoA + coenzyme A  (cytoplasm)
   Genes: ERG13 [YML126C]

536. hydroxymethylglutaryl CoA reductase (r_0558)
   2 NADPH + 2 H+ + 3-hydroxy-3-methylglutaryl-CoA → 2 NADP(+) + coenzyme A + (R)-mevalonate  (cytoplasm)
   Genes: HMG2 [YLR450W] or HMG1 [YML075C]

537. mevalonate kinase (atp) (r_0735)
   ATP + (R)-mevalonate → H+ + ADP + (R)-5-phosphomevalonic acid  (cytoplasm)
   Genes: ERG12 [YMR208W]

538. mevalonate kinase (gtp) (r_0737)
   GTP + (R)-mevalonate → H+ + (R)-5-phosphomevalonic acid + GDP  (cytoplasm)
   Genes: ERG12 [YMR208W]

539. mevalonate kinase (UTP) (r_0738)
   UTP + (R)-mevalonate → H+ + UDP + (R)-5-phosphomevalonic acid  (cytoplasm)
   Genes: ERG12 [YMR208W]

540. acetyl-CoA carboxylase, reaction (r_0109)
   acetyl-CoA + ATP + bicarbonate → H+ + ADP + malonyl-CoA + phosphate  (cytoplasm)
   Genes: ACC1 [YNR016C]

541. aldehyde dehydrogenase (2-methylbutanol, NAD) (r_0166)
   NADH + H+ + 2-methylbutanal → 2-methylbutanol + NAD  (cytoplasm)
   Genes: (ADH1 [YOL086C] or ADH5 [YBR145W]) or SFA1 [YDL168W]

542. alpha 1,2-mannosyltransferase (r_0192)
   GDP-alpha-D-mannose + beta-D-mannosyldiacetylchitobiosyldiphosphodolichol → H+ + GDP + alpha-D-mannosyl-beta-D-mannosyldiacetylchitobiosyldiphosphodolichol  (Golgi)
   Genes: ((((((KTR3 [YBR205W] or KTR4 [YBR199W]) or KRE2 [YDR483W]) or YUR1 [YJL139C]) or KTR2 [YKR061W]) or KTR5 [YNL029C]) or KTR1 [YOR099W]) or KTR6 [YPL053C]

543. alpha-glucosidase (r_0198)
   H2O + maltose → 2 D-glucose  (cytoplasm)
   Genes: ((((IMA5 [YJL216C] or IMA3 [YIL172C]) or MAL32 [YBR299W]) or MAL12 [YGR292W]) or IMA1 [YGR287C]) or IMA4 [YJL221C]

544. hexokinase (D-glucose:ATP) (r_0534)
   D-glucose + ATP → H+ + D-glucose 6-phosphate + ADP  (cytoplasm)
   Genes: (HXK2 [YGL253W] or HXK1 [YFR053C]) or GLK1 [YCL040W]

545. alpha,alpha-trehalose-phosphate synthase (UDP-forming) (r_0195)
   UDP-D-glucose + D-glucose 6-phosphate → alpha,alpha-trehalose 6-phosphate + H+ + UDP  (cytoplasm)
   Genes: ((TPS1 [YBR126C] and TPS2 [YDR074W]) and TPS3 [YMR261C]) or ((TSL1 [YML100W] and TPS1 [YBR126C]) and TPS2 [YDR074W])

546. trehalose-phosphatase (r_1051)
   alpha,alpha-trehalose 6-phosphate + H2O → trehalose + phosphate  (cytoplasm)
   Genes: ((TPS1 [YBR126C] and TPS2 [YDR074W]) and TPS3 [YMR261C]) or ((TSL1 [YML100W] and TPS1 [YBR126C]) and TPS2 [YDR074W])

547. alpha,alpha-trehalase (r_0194)
   trehalose + H2O → 2 D-glucose  (cytoplasm)
   Genes: NTH1 [YDR001C]

548. myo-inositol-1-phosphate synthase (r_0758)
   D-glucose 6-phosphate → 1D-myo-inositol 1-phosphate  (cytoplasm)
   Genes: INO1 [YJL153C]

549. myo-inositol 1-phosphatase (r_0757)
   1D-myo-inositol 1-phosphate + H2O → myo-inositol + phosphate  (cytoplasm)
   Genes: INM1 [YHR046C] or INM2 [YDR287W]

550. phosphoglucomutase (r_0888)
   D-glucose 6-phosphate ⇌ D-glucose 1-phosphate  (cytoplasm)
   Genes: (PRM15 [YMR278W] or PGM2 [YMR105C]) or PGM1 [YKL127W]

551. UTP-glucose-1-phosphate uridylyltransferase (r_1084)
   D-glucose 1-phosphate + H+ + UTP ⇌ UDP-D-glucose + diphosphate  (cytoplasm)
   Genes: UGP1 [YKL035W]

552. UDP-glucose:ergosterol glucosyltransferase (r_1068)
   UDP-D-glucose + ergosterol → ergosterol 3-beta-D-glucoside + H+ + UDP  (cytoplasm)
   Genes: ATG26 [YLR189C]

553. UDPglucose--hexose-1-phosphate uridylyltransferase (r_1071)
   UDP-D-glucose + alpha-D-galactose 1-phosphate ⇌ D-glucose 1-phosphate + UDP-D-galactose  (cytoplasm)
   Genes: GAL7 [YBR018C]

554. UDPglucose 4-epimerase (r_1070)
   UDP-D-glucose ⇌ UDP-D-galactose  (cytoplasm)
   Genes: GAL10 [YBR019C]

555. glycogen (starch) synthase (r_0510)
   UDP-D-glucose + H2O → glycogen + H+ + UDP  (cytoplasm)
   Genes: (((GLG1 [YKR058W] and GSY1 [YFR015C]) or (GLG2 [YJL137C] and GSY1 [YFR015C])) or (GSY2 [YLR258W] and GLG1 [YKR058W])) or (GSY2 [YLR258W] and GLG2 [YJL137C])

556. glucan 1,4-alpha-glucosidase (r_0463)
   glycogen + H2O → D-glucose  (cytoplasm)
   Genes: GDB1 [YPR184W]

557. glycogen phosphorylase (r_0511)
   glycogen + phosphate → D-glucose 1-phosphate  (cytoplasm)
   Genes: GPH1 [YPR160W]

558. amidase (r_0199)
   H2O + 4-guanidinobutanamide → 4-guanidinobutanoic acid + ammonium  (cytoplasm)
   Genes: HER2 [YMR293C]

559. alpha,alpha-trehalase (r_0193)
   H2O + trehalose → 2 D-glucose  (vacuole)
   Genes: ATH1 [YPR026W]

560. isa acyl-CoA (r_1283)
   (S)-3-hydroxypalmitoyl-CoA → 0.787234 acyl-CoA  (endoplasmic reticulum)

561. glycerol-3-phosphate/dihydroxyacetone phosphate acyltransferase (r_0495)
   glycerol 3-phosphate + acyl-CoA → 1-acyl-sn-glycerol 3-phosphate + 2 H+ + coenzyme A  (endoplasmic reticulum)
   Genes: GPT2 [YKR067W] or SCT1 [YBL011W]

562. 1-acyl-sn-gylcerol-3-phosphate acyltransferase (r_0008)
   1-acyl-sn-glycerol 3-phosphate + acyl-CoA → 4 H+ + phosphatidate + coenzyme A  (endoplasmic reticulum)
   Genes: SLC1 [YDL052C] or ALE1 [YOR175C]

563. CDP-diacylglycerol synthase (r_0257)
   H+ + CTP + phosphatidate → CDP-diacylglycerol + diphosphate  (endoplasmic reticulum)
   Genes: CDS1 [YBR029C]

564. phosphatidylserine synthase (r_0881)
   CDP-diacylglycerol + L-serine ⇌ 2 H+ + CMP + phosphatidyl-L-serine  (endoplasmic reticulum)
   Genes: CHO1 [YER026C]

565. glycerol-3-phosphate/dihydroxyacetone phosphate acyltransferase (r_0493)
   dihydroxyacetone phosphate + acyl-CoA → acylglycerone phosphate + coenzyme A  (endoplasmic reticulum)
   Genes: GPT2 [YKR067W] or SCT1 [YBL011W]

566. isa acyl-CoA (r_1282)
   (S)-3-hydroxyhexacosanoyl-CoA → acyl-CoA  (endoplasmic reticulum)

567. isa acyl-CoA (r_1285)
   (S)-3-hydroxytetradecanoyl-CoA → 0.744681 acyl-CoA  (endoplasmic reticulum)

568. isa acyl-CoA (r_1284)
   3-hydroxyoctadecanoyl-CoA → 0.829787 acyl-CoA  (endoplasmic reticulum)

569. isa acyl-CoA (r_1298)
   hexacosanoyl-CoA → acyl-CoA  (endoplasmic reticulum)

570. ADP-ribose 2,3-cyclic phosphodiesterase (r_0155)
   H+ + H2O + 2',3'-cyclic AMP → adenosine 2'-phosphate  (cytoplasm)
   Genes: CPD1 [YGR247W]

571. adenylate kinase (GTP) (r_0150)
   GTP + AMP ⇌ GDP + ADP  (mitochondrion)
   Genes: ADK2 [YER170W]

572. aldehyde dehydrogenase (2-methylbutanol, NAD) (r_0167)
   2-methylbutanal + H+ + NADH → NAD + 2-methylbutanol  (mitochondrion)
   Genes: ADH4 [YGL256W] or ADH3 [YMR083W]

573. mitochondrial alcohol dehydrogenase (r_0165)
   acetaldehyde + H+ + NADH → NAD + ethanol  (mitochondrion)
   Genes: ADH4 [YGL256W] or ADH3 [YMR083W]

574. aldehyde dehydrogenase (acetylaldehyde, NAD) (r_0174)
   acetaldehyde + NAD + H2O → 2 H+ + acetate + NADH  (mitochondrion)
   Genes: ALD4 [YOR374W]

575. aldehyde dehydrogenase (indole-3-acetaldehyde, NAD) (r_0176)
   indol-3-ylacetaldehyde + NAD + H2O → 2 H+ + indole-3-acetate + NADH  (mitochondrion)
   Genes: ALD4 [YOR374W]

576. aldehyde dehydrogenase (2-phenylethanol, NAD) (r_0170)
   phenylacetaldehyde + H+ + NADH → NAD + 2-phenylethanol  (mitochondrion)
   Genes: ADH4 [YGL256W] or ADH3 [YMR083W]

577. aldehyde dehydrogenase (isobutyl alcohol, NAD) (r_0183)
   isobutyraldehyde + H+ + NADH → NAD + isobutanol  (mitochondrion)
   Genes: ADH4 [YGL256W] or ADH3 [YMR083W]

578. aldehyde dehydrogenase (tryptophol, NAD) (r_0187)
   H+ + indol-3-ylacetaldehyde + NADH → NAD + tryptophol  (mitochondrion)
   Genes: ADH4 [YGL256W] or ADH3 [YMR083W]

579. aldehyde dehydrogenase (isoamyl alcohol, NAD) (r_0180)
   H+ + NADH + 3-methylbutanal → NAD + isoamylol  (mitochondrion)
   Genes: ADH4 [YGL256W] or ADH3 [YMR083W]

580. IPS phospholipase C (r_0631)
   mannosylinositol phosphorylceramide B (C26) + H2O → mannose-1D-myo-inositol 1-phosphate + ceramide-2 (C26)  (mitochondrion)
   Genes: ISC1 [YER019W]

581. IPS phospholipase C (r_0630)
   mannosylinositol phosphorylceramide B (C24) + H2O → mannose-1D-myo-inositol 1-phosphate + ceramide-2 (C24)  (mitochondrion)
   Genes: ISC1 [YER019W]

582. IPS phospholipase C (r_0633)
   mannosylinositol phosphorylceramide C (C26) + H2O → mannose-1D-myo-inositol 1-phosphate + ceramide-3 (C26)  (mitochondrion)
   Genes: ISC1 [YER019W]

583. IPS phospholipase C (r_0632)
   mannosylinositol phosphorylceramide C (C24) + H2O → mannose-1D-myo-inositol 1-phosphate + ceramide-3 (C24)  (mitochondrion)
   Genes: ISC1 [YER019W]

584. IPS phospholipase C (r_0635)
   mannosylinositol phosphorylceramide D (C26) + H2O → mannose-1D-myo-inositol 1-phosphate + ceramide-4 (C26)  (mitochondrion)
   Genes: ISC1 [YER019W]

585. IPS phospholipase C (r_0634)
   mannosylinositol phosphorylceramide D (C24) + H2O → mannose-1D-myo-inositol 1-phosphate + ceramide-4 (C24)  (mitochondrion)
   Genes: ISC1 [YER019W]

586. IPS phospholipase C (r_0637)
   inositol phosphomannosylinositol phosphoceramide A (C26) + H2O → mannose-(1D-myo-inositol 1-phosphate)2 + ceramide-1 (C26)  (mitochondrion)
   Genes: ISC1 [YER019W]

587. IPS phospholipase C (r_0636)
   inositol phosphomannosylinositol phosphoceramide A (C24) + H2O → mannose-(1D-myo-inositol 1-phosphate)2 + ceramide-1 (C24)  (mitochondrion)
   Genes: ISC1 [YER019W]

588. IPS phospholipase C (r_0639)
   inositol phosphomannosylinositol phosphoceramide B' (C26) + H2O → mannose-(1D-myo-inositol 1-phosphate)2 + ceramide-2' (C26)  (mitochondrion)
   Genes: ISC1 [YER019W]

589. IPS phospholipase C (r_0638)
   inositol phosphomannosylinositol phosphoceramide B' (C24) + H2O → mannose-(1D-myo-inositol 1-phosphate)2 + ceramide-2' (C24)  (mitochondrion)
   Genes: ISC1 [YER019W]

590. C-s24 sterol reductase (r_0244)
   ergosta-5,7,22,24(28)-tetraen-3beta-ol + H+ + NADPH → ergosterol + NADP(+)  (endoplasmic reticulum)
   Genes: ERG4 [YGL012W]

591. acyl-CoA:sterol acyltransferase (r_0127)
   ergosterol + oleoyl-CoA ⇌ ergosteryl oleate + coenzyme A  (endoplasmic reticulum)
   Genes: ARE2 [YNR019W] or ARE1 [YCR048W]

592. isa ergosterol ester (r_1372)
   ergosteryl oleate → ergosterol ester  (endoplasmic reticulum)

593. acyl-CoA:sterol acyltransferase (r_0132)
   ergosterol + palmitoleoyl-CoA ⇌ ergosteryl palmitoleate + coenzyme A  (endoplasmic reticulum)
   Genes: ARE2 [YNR019W] or ARE1 [YCR048W]